One subsystem of Empty model structure (qLSLab/integrate), a genome-scale metabolic model of Homo sapiens: 17 reactions and 43 genes.
The model file names no subsystems; reactions are grouped by the subsystem or pathway that their identifiers have in BiGG, VMH, KEGG or MetaCyc, so a group may be only a fragment of its pathway.

- CoAm + NADm + pyruvatem => acetylCoAm + CO2m + NADHm in the mitochondrium. PDH (EC 1.2.1, 1.2.1.51, 1.2.4.1), encoded by DLD and PDHX and DLAT and PDHB and (PDHA1 or PDHA2).
- GTPc + OAAc => CO2c + GDPc + PEPc in the cytosol. PEPCK (EC 4.1.1.32), encoded by PCK1. Closed in the default model.
- 2phosphoDglyceratec <=> H2Oc + PEPc in the cytosol. Enolase (EC 4.2.1.11), encoded by ENO1 or ENO3 or ENO2.
- glucose6phosphatec + H2Oc => glucosec + Pic in the cytosol. Glucose-6-phosphate phosphatase (EC 3.1.3.58, 3.1.3.9), encoded by G6PC1 or G6PC3 or G6PC2.
- ATPc + glucosec => ADPc + glucose6phosphatec + Hc in the cytosol. GCK1 (EC 2.7.1.1, 2.7.1.2), encoded by GCK or HKDC1 or HK1 or HK2 or HK3.
- 1_3bisphosphoDglyceratec + ADPc => 3phosphoDglyceratec + ATPc in the cytosol. Phosphoglycerate kinase (EC 2.7.2.3), encoded by PGK1 or PGK2.
- 3phosphoDglyceratec <=> 2phosphoDglyceratec in the cytosol. PGM_1 (EC 5.4.2.1, 5.4.2.11, 5.4.2.12), encoded by PGAM2 or PGAM1 or BPGM.
- ATPc + fructose6phosphatec => ADPc + fructose1_6bisphosphatec + Hc in the cytosol. PFK1 (EC 2.7.1.11), encoded by PFKP or PFKL or PFKM.
- ADPc + Hc + PEPc => ATPc + pyruvatec in the cytosol. PK (EC 2.7.1.40), encoded by PKM or PKLR.
- Hc + NADHc + pyruvatec => lactatec + NADc in the cytosol. LDH (EC 1.1.1.27), encoded by LDHB or LDHA or UEVLD or LDHC or LDHAL6A or LDHAL6B.
- GAPc + NADc + Pic => 1_3bisphosphoDglyceratec + Hc + NADHc in the cytosol. GAPDH (EC 1.2.1.12, 1.2.1.59), encoded by GAPDHS or GAPDH.
- 1_3bisphosphoDglyceratec => 2_3bisphosphoDglyceratec + Hc in the cytosol. 13BPGM (EC 5.4.2.4), encoded by PGAM2 or PGAM1 or BPGM.
- 2_3bisphosphoDglyceratec + H2Oc => 3phosphoDglyceratec + Pic in the cytosol. 23BPGM, encoded by PGAM2 or PGAM1 or BPGM.
- fructose1_6bisphosphatec + H2Oc => fructose6phosphatec + Pic in the cytosol. Fructose-bisphosphatase (EC 3.1.3.11), encoded by FBP2 or FBP1.
- fructose1_6bisphosphatec => DHAPc + GAPc in the cytosol. FBPALDO (EC 4.1.2.13), encoded by ALDOC or ALDOB or ALDOA.
- DHAPc => GAPc in the cytosol. Triose-phosphate isomerase (EC 5.3.1.1), encoded by TPI1.
- glucose6phosphatec => fructose6phosphatec in the cytosol. GPI (EC 5.3.1.9), encoded by GPI.

Genes: GCK, HKDC1, HK1, HK2, HK3, G6PC1, G6PC3, G6PC2, GPI, PFKP, PFKL, PFKM, FBP2, FBP1, ALDOC, ALDOB, ALDOA, TPI1, GAPDHS, GAPDH, PGK1, PGK2, PGAM2, PGAM1, BPGM, ENO1, ENO3, ENO2, PKM, PKLR, LDHB, LDHA, UEVLD, LDHC, LDHAL6A, LDHAL6B, DLD, PDHX, DLAT, PDHB, PDHA1, PDHA2, PCK1

Subsystem: Glycolysis / Gluconeogenesis